One subsystem of Path2Models BMID000000140512, a genome-scale metabolic model of Natrialba magadii (strain ATCC 43099 / DSM 3394 / NCIMB 2190 / MS3): 1 reaction and 1 gene.
The model assigns no subsystems; reactions are grouped by the KEGG pathway of their KEGG reaction, so a group may be only a fragment of its pathway. Arrows are two-way because the pipeline did not curate directions.

- pyruvate + D-glutamate ⇌ D-alanine zwitterion + 2-oxoglutarate in the intracellular. D-Alanine:2-oxoglutarate aminotransferase (EC 2.6.1.21), encoded by MetaCyc_GJAP_2837_MONOMER.

Subsystem: D-Alanine metabolism